One subsystem of starting_model (opencobra/cobratoolbox), a genome-scale metabolic model of Homo sapiens: 50 reactions.

reaction | equation | compartment | EC | gene rule | PMID
R group coenzyme a ligase | CoA + R total ⇌ R total Coenzyme A | cytosol | - | - | -
R group to palmitate conversion | R total Coenzyme A ⇌ Palmitoyl-CoA (n-C16:0CoA) | cytosol | - | - | -
R group artificial flux | Palmitoyl-CoA (n-C16:0CoA) → R group 1 Coenzyme A | cytosol | - | - | -
R total flux | R group 1 Coenzyme A → R total Coenzyme A | cytosol | - | - | -
R total flux 3 position | R group 1 Coenzyme A + R group 2 Coenzyme A → 2 R total 3 Coenzyme A | cytosol | - | - | -
R group coenzyme a ligase | CoA + R total 3 position ⇌ R total 3 Coenzyme A | cytosol | - | - | -
R group to palmitate conversion | R total 3 Coenzyme A ⇌ Palmitoyl-CoA (n-C16:0CoA) | cytosol | - | - | -
R group to palmitate conversion | R total 2 coenzyme A ⇌ Palmitoyl-CoA (n-C16:0CoA) | cytosol | - | - | -
R group coenzyme a ligase | CoA + R total 2 position ⇌ R total 2 coenzyme A | cytosol | - | - | -
R group artificial flux (C16:1) | FADH2 [mitochondrion] + Hexadecenoyl-CoA (n-C16:1CoA) [cytosol] → FAD [mitochondrion] + R group 1 Coenzyme A [cytosol] | several | - | - | -
R group artificial flux | Tetradecanoyl-CoA (n-C14:0CoA) → 0.875 R group 1 Coenzyme A | cytosol | - | - | -
R group artificial flux (C18:3, n-3) | H+ [mitochondrion] + NADPH [mitochondrion] + 2 FADH2 [mitochondrion] + alpha-Linolenoyl-CoA [cytosol] → NADP+ [mitochondrion] + 2 FAD [mitochondrion] + 1.125 R group 2 Coenzyme A [cytosol] | several | - | - | -
R total flux | R group 2 Coenzyme A → R total Coenzyme A | cytosol | - | - | -
R total flux 2 position | R group 2 Coenzyme A + R group 4 Coenzyme A → 2 R total 2 coenzyme A | cytosol | - | - | -
R group artificial flux | H+ [mitochondrion] + NADPH [mitochondrion] + 2 FADH2 [mitochondrion] + gamma-linolenoyl-CoA(4-) [cytosol] → NADP+ [mitochondrion] + 2 FAD [mitochondrion] + 1.125 R group 2 Coenzyme A [cytosol] | several | - | - | -
R group artificial flux | 2 H+ [mitochondrion] + 2 NADPH [mitochondrion] + 2 FADH2 [mitochondrion] + stearidonyl coenzyme A [cytosol] → 2 NADP+ [mitochondrion] + 2 FAD [mitochondrion] + 1.125 R group 2 Coenzyme A [cytosol] | several | - | - | -
R group artificial flux | H+ [mitochondrion] + NADPH [mitochondrion] + 2 FADH2 [mitochondrion] + dihomo-gamma-linolenyl coenzyme A [cytosol] → NADP+ [mitochondrion] + 2 FAD [mitochondrion] + 1.25 R group 2 Coenzyme A [cytosol] | several | - | - | -
R group artificial flux | 2 H+ [mitochondrion] + 2 NADPH [mitochondrion] + 2 FADH2 [mitochondrion] + arachidonoyl-CoA(4-) [cytosol] → 2 NADP+ [mitochondrion] + 2 FAD [mitochondrion] + 1.25 R group 2 Coenzyme A [cytosol] | several | - | - | -
R group artificial flux | arachidyl coenzyme A → 1.25 R group 2 Coenzyme A | cytosol | - | - | -
R group artificial flux | 2 H+ [mitochondrion] + 2 NADPH [mitochondrion] + 3 FADH2 [mitochondrion] + timnodonyl coenzyme A [cytosol] → 2 NADP+ [mitochondrion] + 3 FAD [mitochondrion] + 1.25 R group 2 Coenzyme A [cytosol] | several | - | - | -
R group artificial flux | 2 H+ [mitochondrion] + 2 NADPH [mitochondrion] + 2 FADH2 [mitochondrion] + adrenyl coenzyme A [cytosol] → 2 NADP+ [mitochondrion] + 2 FAD [mitochondrion] + 1.375 R group 2 Coenzyme A [cytosol] | several | - | - | -
R group artificial flux | H+ [mitochondrion] + NADPH [mitochondrion] + FADH2 [mitochondrion] + linoleic coenzyme A [cytosol] → NADP+ [mitochondrion] + FAD [mitochondrion] + 1.125 R group 2 Coenzyme A [cytosol] | several | - | - | -
R group artificial flux | 2 H+ [mitochondrion] + 2 NADPH [mitochondrion] + 3 FADH2 [mitochondrion] + clupanodonyl CoA [cytosol] → 2 NADP+ [mitochondrion] + 3 FAD [mitochondrion] + 1.375 R group 2 Coenzyme A [cytosol] | several | - | - | -
R group artificial flux | 2 H+ [mitochondrion] + 2 NADPH [mitochondrion] + 3 FADH2 [mitochondrion] + docosa-4,7,10,13,16-pentaenoyl coenzyme A [cytosol] → 2 NADP+ [mitochondrion] + 3 FAD [mitochondrion] + 1.375 R group 2 Coenzyme A [cytosol] | several | - | - | -
R group artificial flux | 3 H+ [mitochondrion] + 3 NADPH [mitochondrion] + 3 FADH2 [mitochondrion] + cervonyl coenzyme A [cytosol] → 3 NADP+ [mitochondrion] + 3 FAD [mitochondrion] + 1.375 R group 2 Coenzyme A [cytosol] | several | - | - | -
R group artificial flux | Stearoyl-CoA (n-C18:0CoA) → 1.125 R group 3 Coenzyme A | cytosol | - | - | -
R total flux | R group 3 Coenzyme A → R total Coenzyme A | cytosol | - | - | -
R group artificial flux | FADH2 [mitochondrion] + Octadecenoyl-CoA (n-C18:1CoA) [cytosol] → FAD [mitochondrion] + 1.125 R group 3 Coenzyme A [cytosol] | several | - | - | -
R group artificial flux | FADH2 [mitochondrion] + vaccenyl coenzyme A [cytosol] → FAD [mitochondrion] + 1.125 R group 3 Coenzyme A [cytosol] | several | - | - | -
R group artificial flux | 2 FADH2 [mitochondrion] + linoelaidyl coenzyme A [cytosol] → 2 FAD [mitochondrion] + 1.125 R group 3 Coenzyme A [cytosol] | several | - | - | -
R group artificial flux | FADH2 [mitochondrion] + Hexadecenoyl-CoA (n-C16:1CoA) [cytosol] → FAD [mitochondrion] + R group 4 Coenzyme A [cytosol] | several | - | - | -
R total flux | R group 4 Coenzyme A → R total Coenzyme A | cytosol | - | - | -
R group artificial flux | FADH2 [mitochondrion] + Octadecenoyl-CoA (n-C18:1CoA) [cytosol] → FAD [mitochondrion] + 1.125 R group 4 Coenzyme A [cytosol] | several | - | - | -
R group artificial flux | FADH2 [mitochondrion] + vaccenyl coenzyme A [cytosol] → FAD [mitochondrion] + 1.125 R group 4 Coenzyme A [cytosol] | several | - | - | -
R group artificial flux | 2 FADH2 [mitochondrion] + linoelaidyl coenzyme A [cytosol] → 2 FAD [mitochondrion] + 1.125 R group 4 Coenzyme A [cytosol] | several | - | - | -
R group artificial flux | FADH2 [mitochondrion] + nervonyl coenzyme A [cytosol] → FAD [mitochondrion] + 1.5 R group 4 Coenzyme A [cytosol] | several | - | - | -
R group artificial flux | FADH2 [mitochondrion] + trans-Octadec-2-enoyl-CoA [cytosol] → FAD [mitochondrion] + 1.125 R group 4 Coenzyme A [cytosol] | several | - | - | -
R group artificial flux | lignocericyl coenzyme A → 1.5 R group 5 Coenzyme A | cytosol | - | - | -
R total flux | R group 5 Coenzyme A → R total Coenzyme A | cytosol | - | - | -
R group artificial flux | Hexacosanoyl-CoA (n-C26:0CoA) → 1.625 R group 5 Coenzyme A | cytosol | - | - | -
R group artificial flux | 2 H+ [mitochondrion] + 2 NADPH [mitochondrion] + 2 FADH2 [mitochondrion] + eicosatetranoyl coenzyme A [cytosol] → 2 NADP+ [mitochondrion] + 2 FAD [mitochondrion] + 1.25 R group 5 Coenzyme A [cytosol] | several | - | - | -
R group artificial flux | 2 H+ [mitochondrion] + 2 NADPH [mitochondrion] + 3 FADH2 [mitochondrion] + tetracosapentaenoyl coenzyme A, n-6 [cytosol] → 2 NADP+ [mitochondrion] + 3 FAD [mitochondrion] + 1.5 R group 5 Coenzyme A [cytosol] | several | - | - | -
R group artificial flux | 2 H+ [mitochondrion] + 2 NADPH [mitochondrion] + 3 FADH2 [mitochondrion] + tetracosapentaenoyl coenzyme A, n-3 [cytosol] → 2 NADP+ [mitochondrion] + 3 FAD [mitochondrion] + 1.5 R group 5 Coenzyme A [cytosol] | several | - | - | -
R group artificial flux | 2 H+ [mitochondrion] + 2 NADPH [mitochondrion] + 2 FADH2 [mitochondrion] + tetracosatetraenoyl coenzyme A [cytosol] → 2 NADP+ [mitochondrion] + 2 FAD [mitochondrion] + 1.5 R group 5 Coenzyme A [cytosol] | several | - | - | -
R group artificial flux | 3 H+ [mitochondrion] + 3 NADPH [mitochondrion] + 3 FADH2 [mitochondrion] + tetracosahexaenoyl coenzyme A [cytosol] → 3 NADP+ [mitochondrion] + 3 FAD [mitochondrion] + 1.5 R group 5 Coenzyme A [cytosol] | several | - | - | -
R group artificial flux | FADH2 [mitochondrion] + trans-Hexadec-2-enoyl-CoA [cytosol] → FAD [mitochondrion] + R group 6 Coenzyme A [cytosol] | several | - | - | -
R total flux | R group 6 Coenzyme A → R total Coenzyme A | cytosol | - | - | -
R group to palmitate conversion | R total Coenzyme A ⇌ Palmitoyl-CoA (n-C16:0CoA) | mitochondrion | - | - | -
R group to palmitate conversion | R total 2 coenzyme A ⇌ Palmitoyl-CoA (n-C16:0CoA) | mitochondrion | - | - | -
R group to palmitate conversion | R total 3 Coenzyme A ⇌ Palmitoyl-CoA (n-C16:0CoA) | mitochondrion | - | - | -

Subsystem: R Group Synthesis